One subsystem of complete metabolite info (LewisLabUCSD/celegans_reconciliation), a genome-scale metabolic model of an organism or community that the file does not name: 4 reactions and 3 genes.

reaction | equation | compartment | EC | gene rule | PMID
(S)-3-Methyl-2-oxopentanoate:[dihydrolipoyllysine-residue (2-methylpropanoyl)transferase] lipoyllysine 2-oxidoreductase (decarboxylating, acceptor-2-methylpropanoylating) | (S)-3-Methyl-2-oxopentanoate [cytosol] + bcaadh2mp [cytosol] => Carbon monoxide [extracellular space] + 2meb_lipact [mitochondrion] | several | 1.2.4.4 | (Y39E4A.3) or (tag-173) | -
(S)-2-methylbutanoyl-CoA:enzyme N6-(dihydrolipoyl)lysine S-(2-methylbutanoyl)transferase | CO2 [nucleus] + 2meb_lipact [mitochondrion] => 2-Methylbutanoyl-CoA [cytosol] + balab [nucleus] | several | 2.3.1.168 | ZK669.4 | -
(S)-2-methylbutanoyl-CoA:enzyme N6-(dihydrolipoyl)lysine S-(2-methylbutanoyl)transferase | CoA [extracellular space] + 2meb_lipact [mitochondrion] => 2-Methylbutanoyl-CoA [mitochondrion] + balab [nucleus] | several | 2.3.1.168 | ZK669.4 | -
(S)-3-Methyl-2-oxopentanoate:[dihydrolipoyllysine-residue (2-methylpropanoyl)transferase] lipoyllysine 2-oxidoreductase (decarboxylating, acceptor-2-methylpropanoylating) | (S)-3-Methyl-2-oxopentanoate [mitochondrion] + bcaadh2mp [cytosol] => CO2 [extracellular space] + 2meb_lipact [mitochondrion] | several | 1.2.4.4 | (Y39E4A.3) or (tag-173) | -

Genes: Y39E4A.3, tag-173, ZK669.4

Subsystem: branched-chain alpha-keto acid dehydrogenase complex (for 2-keto-3-methylvalerate)